# O-Antigen nucleotide sugar biosynthesis - Halomonas sp. BDJS001
KEGG pathway habd00541
Organism: Halomonas sp. BDJS001 (Prokaryotes > Bacteria > other Gammaproteobacteria > Halomonas)
Derived from the reference map by orthology, which does not show that the pathway is active here.
Class: Metabolism > Glycan biosynthesis and metabolism

[ADP-LDmanHep biosynthesis, sedoheptulose-7P => ADP-LDmanHep (module M00064, complete in this genome)]
1) Sedoheptulose 7-phosphate <=> D-glycero-beta-D-manno-Heptose 7-phosphate (R05645, EC 5.3.1.28). Catalysed by D-sedoheptulose 7-phosphate isomerase: OM794_08380.
2) D-glycero-beta-D-manno-Heptose 7-phosphate => D-glycero-beta-D-manno-Heptose 1,7-bisphosphate. ATP + D-glycero-beta-D-manno-Heptose 7-phosphate <=> ADP + D-glycero-beta-D-manno-Heptose 1,7-bisphosphate (R05646, EC 2.7.1.167). Catalysed by D-beta-D-heptose 7-phosphate kinase / D-beta-D-heptose 1-phosphate adenosyltransferase: hldE (OM794_00095).
3) D-glycero-beta-D-manno-Heptose 1,7-bisphosphate => D-glycero-beta-D-manno-Heptose 1-phosphate. D-glycero-beta-D-manno-Heptose 1,7-bisphosphate + H2O <=> D-glycero-beta-D-manno-Heptose 1-phosphate + Orthophosphate (R05647, EC 3.1.3.82). Catalysed by D-glycero-D-manno-heptose 1,7-bisphosphate phosphatase: gmhB (OM794_00025).
4) D-glycero-beta-D-manno-Heptose 1-phosphate => ADP-D-glycero-beta-D-manno-heptose. ATP + D-glycero-beta-D-manno-Heptose 1-phosphate <=> Diphosphate + ADP-D-glycero-beta-D-manno-heptose (R05644, EC 2.7.7.70). Catalysed by D-beta-D-heptose 7-phosphate kinase / D-beta-D-heptose 1-phosphate adenosyltransferase: hldE.
5) ADP-D-glycero-beta-D-manno-heptose <=> ADP-L-glycero-beta-D-manno-heptose (R05176, EC 5.1.3.20). Catalysed by ADP-L-glycero-D-manno-heptose 6-epimerase: rfaD (OM794_00040).

[CMP-KDO biosynthesis, ribulose-5P => CMP-KDO (module M00063, complete in this genome)]
1) D-Ribulose 5-phosphate <=> D-Arabinose 5-phosphate. D-Arabinose 5-phosphate <=> D-Ribulose 5-phosphate (R01530, EC 5.3.1.13). Catalysed by arabinose-5-phosphate isomerase: OM794_08270.
2) D-Arabinose 5-phosphate => 3-Deoxy-D-manno-octulosonate 8-phosphate. 3-Deoxy-D-manno-octulosonate 8-phosphate + Orthophosphate <=> Phosphoenolpyruvate + D-Arabinose 5-phosphate + H2O (R03254, EC 2.5.1.55). Catalysed by 2-dehydro-3-deoxyphosphooctonate aldolase (KDO 8-P synthase): kdsA (OM794_03695).
3) 3-Deoxy-D-manno-octulosonate 8-phosphate => 3-Deoxy-D-manno-octulosonate. 3-Deoxy-D-manno-octulosonate 8-phosphate + H2O <=> 3-Deoxy-D-manno-octulosonate + Orthophosphate (R03350, EC 3.1.3.45). Catalysed by 3-deoxy-D-manno-octulosonate 8-phosphate phosphatase (KDO 8-P phosphatase): OM794_08265.
4) 3-Deoxy-D-manno-octulosonate => CMP-3-deoxy-D-manno-octulosonate. CTP + 3-Deoxy-D-manno-octulosonate <=> Diphosphate + CMP-3-deoxy-D-manno-octulosonate (R03351, EC 2.7.7.38). Catalysed by 3-deoxy-manno-octulosonate cytidylyltransferase (CMP-KDO synthetase): kdsB (OM794_08555).

[dTDP-L-Rha biosynthesis, Glc-1P => dTDP-L-Rha (module M00793, complete in this genome)]
1) D-Glucose 1-phosphate => dTDP-glucose. dTTP + D-Glucose 1-phosphate <=> Diphosphate + dTDP-glucose (R02328, EC 2.7.7.24). Catalysed by glucose-1-phosphate thymidylyltransferase: rfbA (OM794_07165).
2) dTDP-glucose => dTDP-4-oxo-6-deoxy-D-glucose. dTDP-glucose <=> dTDP-4-oxo-6-deoxy-D-glucose + H2O (R06513, EC 4.2.1.46). Catalysed by dTDP-glucose 4,6-dehydratase: rfbB (OM794_07150).
3) dTDP-4-oxo-6-deoxy-D-glucose <=> dTDP-4-dehydro-beta-L-rhamnose (R06514, EC 5.1.3.13). Catalysed by dTDP-4-dehydrorhamnose 3,5-epimerase: rfbC (OM794_07180).
4) dTDP-4-dehydro-beta-L-rhamnose => dTDP-L-rhamnose. dTDP-L-rhamnose + NADP+ <=> dTDP-4-dehydro-beta-L-rhamnose + NADPH + H+ (R02777, EC 1.1.1.133). Catalysed by dTDP-4-dehydrorhamnose reductase: OM794_00560, rfbD (OM794_07160).

[GDP-6-deoxy-Tal biosynthesis, GDP-Man => GDP-6-deoxy-Tal (module M01019, complete in this genome)]
1) GDP-mannose => GDP-4-dehydro-6-deoxy-D-mannose. GDP-mannose <=> GDP-4-dehydro-6-deoxy-D-mannose + H2O (R00888, EC 4.2.1.47). Catalysed by GDPmannose 4,6-dehydratase: gmd (OM794_06650).
2) GDP-4-dehydro-6-deoxy-D-mannose => GDP-6-deoxy-D-talose. GDP-6-deoxy-D-talose + NAD+ <=> GDP-4-dehydro-6-deoxy-D-mannose + NADH + H+ (R03396, EC 1.1.1.135). Catalysed by GDP-6-deoxy-D-talose 4-dehydrogenase: OM794_06655. Alternatively: GDP-6-deoxy-D-talose + NADP+ <=> GDP-4-dehydro-6-deoxy-D-mannose + NADPH + H+ (R03398, EC 1.1.1.135). Catalysed by GDP-6-deoxy-D-talose 4-dehydrogenase: OM794_06655.

[GDP-DDmanHep biosynthesis, sedoheptulose-7P => GDP-DDmanHep (module M01028, partly present)]
1) Sedoheptulose 7-phosphate <=> D-glycero-alpha-D-manno-Heptose 7-phosphate (R09769, EC 5.3.1.28). Catalysed by D-sedoheptulose 7-phosphate isomerase: OM794_08380.
2) D-glycero-alpha-D-manno-Heptose 7-phosphate => D-glycero-alpha-D-manno-Heptose 1,7-bisphosphate. Reaction R09770. No gene is listed for this step.
3) D-glycero-alpha-D-manno-Heptose 1,7-bisphosphate => D-glycero-alpha-D-manno-Heptose 1-phosphate. D-glycero-alpha-D-manno-Heptose 1,7-bisphosphate + H2O <=> D-glycero-alpha-D-manno-Heptose 1-phosphate + Orthophosphate (R09771, EC 3.1.3.83). Catalysed by D-glycero-D-manno-heptose 1,7-bisphosphate phosphatase: gmhB.
4) D-glycero-alpha-D-manno-Heptose 1-phosphate => GDP-D-glycero-alpha-D-manno-heptose. Reaction R09772. No gene is listed for this step.

[Further reactions]
UDP-N-acetyl-alpha-D-glucosamine => UDP-2-acetamido-2,6-dideoxy-beta-L-arabino-hexos-4-ulose. UDP-N-acetyl-alpha-D-glucosamine <=> UDP-2-acetamido-2,6-dideoxy-beta-L-arabino-hexos-4-ulose + H2O (R09697, EC 4.2.1.115). Catalysed by UDP-N-acetylglucosamine 4,6-dehydratase: pseB (OM794_18185).
UDP-glucose => UDP-glucuronate. UDP-glucose + H2O + 2 NAD+ <=> UDP-glucuronate + 2 NADH + 2 H+ (R00286, EC 1.1.1.22). Catalysed by UDPglucose 6-dehydrogenase: OM794_07220, OM794_18215.
Pseudaminic acid => CMP-pseudaminic acid. Pseudaminic acid + CTP <=> CMP-pseudaminic acid + Diphosphate (R09843, EC 2.7.7.81). Catalysed by pseudaminic acid cytidylyltransferase: OM794_18170.
CDP-4-dehydro-6-deoxy-D-glucose => CDP-4-dehydro-3,6-dideoxy-D-glucose. CDP-4-dehydro-3,6-dideoxy-D-glucose + NAD+ + H2O <=> CDP-4-dehydro-6-deoxy-D-glucose + NADH + H+ (R03391, EC 1.17.1.1). Catalysed by CDP-4-dehydro-6-deoxyglucose reductase, E3: OM794_02785.
CDP-4-dehydro-6-deoxy-D-glucose => CDP-4-dehydro-3,6-dideoxy-D-glucose. CDP-4-dehydro-3,6-dideoxy-D-glucose + NADP+ + H2O <=> CDP-4-dehydro-6-deoxy-D-glucose + NADPH + H+ (R03392, EC 1.17.1.1). Catalysed by CDP-4-dehydro-6-deoxyglucose reductase, E3: OM794_02785.
dTDP-4-oxo-6-deoxy-D-glucose => dTDP-4-amino-4,6-dideoxy-D-glucose. dTDP-4-amino-4,6-dideoxy-D-glucose + 2-Oxoglutarate <=> dTDP-4-oxo-6-deoxy-D-glucose + L-Glutamate (R02773, EC 2.6.1.33). Catalysed by dTDP-4-amino-4,6-dideoxy-D-glucose transaminase: OM794_18145.
D-Mannose 1-phosphate <=> GDP-mannose. GTP + D-Mannose 1-phosphate <=> Diphosphate + GDP-mannose (R00885, EC 2.7.7.13). Catalysed by mannose-1-phosphate guanylyltransferase: OM794_05695, OM794_06605.
D-Glucose 1-phosphate <=> UDP-glucose. UTP + D-Glucose 1-phosphate <=> Diphosphate + UDP-glucose (R00289, EC 2.7.7.9). Catalysed by UTP--glucose-1-phosphate uridylyltransferase: galU (OM794_10885).
N-Acetyl-alpha-D-glucosamine 1-phosphate => UDP-N-acetyl-alpha-D-glucosamine. UTP + N-Acetyl-alpha-D-glucosamine 1-phosphate <=> Diphosphate + UDP-N-acetyl-alpha-D-glucosamine (R00416, EC 2.7.7.23). Catalysed by bifunctional UDP-N-acetylglucosamine pyrophosphorylase / glucosamine-1-phosphate N-acetyltransferase: glmU (OM794_23010).

[Modules complete in this genome]
CMP-KDO biosynthesis, ribulose-5P => CMP-KDO (M00063)
ADP-LDmanHep biosynthesis, sedoheptulose-7P => ADP-LDmanHep (M00064)
dTDP-L-Rha biosynthesis, Glc-1P => dTDP-L-Rha (M00793)
GDP-6-deoxy-Tal biosynthesis, GDP-Man => GDP-6-deoxy-Tal (M01019)
